One subsystem of universe_draft (cdanielmachado/carveme), a genome-scale metabolic model of an organism or community that the file does not name: 6 reactions.
The model file names no subsystems; reactions are grouped by the subsystem or pathway that their identifiers have in BiGG, VMH, KEGG or MetaCyc, so a group may be only a fragment of its pathway.

reaction | equation | compartment | EC | gene rule | PMID
PSLS | H+ + Phosphoenolpyruvate + Sulfite <-> L-sulfolactyl phosphate | cytosol | - | - | -
PSLP | H2O + L-sulfolactyl phosphate <-> Phosphate + Sl L c | cytosol | - | - | -
SPDC | H+ + 3spyr c <-> CO2 + 2-sulfoacetaldehyde | cytosol | 4.1.1.79 | - | -
SMTZS | L-Cysteine + 2-sulfoacetaldehyde <-> H2O + 2-(sulfomethyl)thiazolidine-4-carboxylic acid | cytosol | - | - | -
SECS | H+ + NADH + 2-(sulfomethyl)thiazolidine-4-carboxylic acid <-> NAD+ + Sulfoethylcysteine | cytosol | - | - | -
COMS | H2O + Sulfoethylcysteine <-> Ammonium + Pyruvate + Coenzyme m | cytosol | - | - | -

Subsystem: Coenzyme M Biosynthesis